One subsystem of Generated by homology with MetaCyc database (JunGeng/Microbiota-D3), a genome-scale metabolic model of Haemophilus parainfluenzae ATCC 33392: 3 reactions and 4 genes.

1. malonic semialdehyde reductase;malonate semialdehyde reductase;3-hydroxypropionate:NADP+ oxidoreductase, EC 1.1.1.298
   3-oxopropanoate + NADPH + H+ => 3-hydroxypropanoate + NADP+  (system)
   Genes: I6H57_RS04275

2. acetyl-CoA carboxyltransferase;acetyl-CoA carboxylase;acetyl-CoA carboxytransferase;acetyl/propionyl-coa carboxylase alpha chain;Biotin carboxylase;acetyl CoA carboxytransferase, EC 2.1.3.15
   acetyl-CoA + a [BCCP dimer]-N6-carboxybiotinyl-L-lysine => malonyl-CoA + a [BCCP dimer]-N6-biotinyl-L-lysine  (system)
   Genes: accD or accA

3. biotin carboxylase;Biotin carboxylase, EC 6.3.4.14
   ATP + hydrogencarbonate + a [BCCP dimer]-N6-biotinyl-L-lysine => ADP + H+ + phosphate + a [BCCP dimer]-N6-carboxybiotinyl-L-lysine  (system)
   Genes: accC

Genes: I6H57_RS04275, accD, accA, accC

Subsystem: 3-hydroxypropanoate/4-hydroxybutanate cycle